Ascorbate and aldarate metabolism in Escherichia coli DEC1B
Subsystem of AGORA2 Escherichia coli DEC1B, a genome-scale metabolic model of Escherichia coli DEC1B, version 2.01. It holds 8 reactions and 12 genes.

- 2-Dehydro-3-deoxy-L-pentonate -> 2,5-Dioxopentanoate + Water in the cytosol. 2-Dehydro-3-deoxy-L-arabinonate hydro-lyase (EC 4.2.1.43), encoded by WP_000048190.1 or WP_000807324.1 or BC88_RS13045 or BC88_RS13110.
- L-ascorbate-6-phosphate + Water -> 3-keto-L-gulonate-6-phosphate + proton in the cytosol. L-ascorbate 6-phosphate lactonase (EC 3.1.1.-), encoded by BC88_RS01455.
- D-Galactarate -> 5-Dehydro-4-deoxy-D-glucarate + Water in the cytosol. galactarate dehydratase (EC 4.2.1.42), encoded by BC88_RS07365 or (BC88_RS04050 or WP_001226620.1).
- 5-Dehydro-4-deoxy-D-glucarate -> 2-Hydroxy-3-oxopropanoate + Pyruvate in the cytosol. 5-dehydro-4-deoxyglucarate aldolase (EC 4.1.2.20), encoded by BC88_RS07375.
- 2-Hydroxy-3-oxopropanoate + Pyruvate <-> 2-Dehydro-3-deoxy-D-glucarate in the cytosol. 2-dehydro-3-deoxyglucarate aldolase (EC 4.1.2.20), encoded by BC88_RS07375.
- D-glucarate(2-) -> 5-Dehydro-4-deoxy-D-glucarate + Water in the cytosol. glucarate dehydratase (EC 4.2.1.40), encoded by BC88_RS09500 or WP_000098244.1.
- D-glucarate(2-) -> 2-Dehydro-3-deoxy-D-glucarate + Water in the cytosol. D-glucarate hydro-lyase (EC 4.2.1.40), encoded by BC88_RS09500 or WP_000098244.1.
- L-gulono-1,4-lactone + Water <-> L-gulonate + proton in the cytosol. L-Gulono-1,4-lactone lactonohydrolase, encoded by WP_000635534.1.